One subsystem of 1496.2549.PATRIC.KEGGprot.bhi (csbl/cdifficile_diet_interactions), a genome-scale metabolic model of an organism or community that the file does not name: 13 reactions and 7 genes.
The model file names no subsystems; reactions are grouped by the subsystem or pathway that their identifiers have in BiGG, VMH, KEGG or MetaCyc, so a group may be only a fragment of its pathway.
Gene identifiers with a prefix, such as cdc:CD196_0865, appear to be sequence matches in KEGG and can belong to other species.

1. (2R,3S)-3-isopropylmalate:NAD+ oxidoreductase, EC 1.1.1.85
   3-Isopropylmalate + NAD <-> 2-isopropyl-3-oxosuccinate + NADH + H+  (cytosol)
   Genes: cdc:CD196_0865

2. Dihydroxy-Acid Dehydratase, EC 4.2.1.9
   2,3-Dihydroxy-3-methylvalerate -> 3MOP + H2O  (cytosol)
   Genes: cdc:CD196_1884

3. (R)-2-Methylmalate Hydro-Lyase, EC 4.2.1.35
   D-Citramalate <-> H2O + Citraconate  (cytosol)
   Genes: cdf:CD630_09900 or cdc:CD196_0864

4. 2-methylmaleate hydratase
   Citraconate + H2O <-> D-erythro-3-Methylmalate  (cytosol)
   Genes: cdf:CD630_09900 or cdc:CD196_0864

5. (2R,3S)-3-methylmalate:NAD+ oxidoreductase, EC 1.1.1.85
   D-erythro-3-Methylmalate + NAD -> NADH + CO2 + 2-Oxobutyrate  (cytosol)
   Genes: cdc:CD196_0865

6. Acetolactate Synthase, EC 2.2.1.6
   Pyruvate + H+ + 2-Oxobutyrate <-> CO2 + 2-Aceto-2-hydroxybutanoate  (cytosol)
   Genes: cdc:CD196_1437

7. (S)-2-Aceto-2-hydroxybutanoate:NADP+ oxidoreductase (isomerizing), EC 1.1.1.86, 5.4.99.3
   2-Aceto-2-hydroxybutanoate <-> (R)-3-Hydroxy-3-methyl-2-oxopentanoate  (cytosol)
   Genes: cdc:CD196_1436

8. (R)-2,3-Dihydroxy-3-methylpentanoate:NADP+ oxidoreductase, EC 1.1.1.86
   NADP + 2,3-Dihydroxy-3-methylvalerate <-> NADPH + H+ + (R)-3-Hydroxy-3-methyl-2-oxopentanoate  (cytosol)
   Genes: cdc:CD196_1436

9. Isopropylmalate Isomerase, EC 4.2.1.33
   3-Isopropylmalate <-> H2O + 2-Isopropylmaleate  (cytosol)
   Genes: cdf:CD630_09900 or cdc:CD196_0864

10. Isopropylmalate Isomerase, EC 4.2.1.33
   2-Isopropylmalate <-> 2-Isopropylmaleate + H2O  (cytosol)
   Genes: cdf:CD630_09900 or cdc:CD196_0864

11. 2-Isopropylmalate Synthase, EC 2.3.3.13, 4.1.3.12
   H2O + Acetyl-CoA + 3-Methyl-2-oxobutanoate -> CoA + H+ + 2-Isopropylmalate  (cytosol)
   Genes: cdc:CD196_0862

12. (S)-2-Acetolactate methylmutase, EC 1.1.1.86, 5.4.99.3
   (2S)-2-hydroxy-2-methyl-3-oxobutanoate <-> 2-Oxo-3-hydroxyisovalerate  (cytosol)
   Genes: cdc:CD196_1436

13. (R)-2,3-Dihydroxy-3-methylbutanoate:NADP+ oxidoreductase, EC 1.1.1.86
   NADP + 2,3-Dihydroxy-isovalerate <-> NADPH + H+ + 2-Oxo-3-hydroxyisovalerate  (cytosol)
   Genes: cdc:CD196_1436

Subsystem: Valine, leucine and isoleucine biosynthesis